One subsystem of Carnobacterium_maltaromaticum_S39_bc39_testmultiplegenomes (TheMEMOLab/SalmonMicrobialGenomeAtlas_SMGA), a genome-scale metabolic model of Carnobacterium maltaromaticum: 7 reactions and 23 genes.
The model file names no subsystems; reactions are grouped by the subsystem or pathway that their identifiers have in BiGG, VMH, KEGG or MetaCyc, so a group may be only a fragment of its pathway.

1. sn Glycero 3 phosphocholine glycerophosphohydrolase, EC 3.1.4.2, 3.1.4.46
   H2O + Sn-Glycero-3-phosphocholine → H+ + Glycerol 3-phosphate + Choline  (cytosol)
   Genes: Carnobacterium_maltaromaticum_S39_bc39__testmultiplegenomes.RAST.CDS.2482 or Carnobacterium_maltaromaticum_S39_bc39__testmultiplegenomes.RAST.CDS.2483 or Carnobacterium_maltaromaticum_S39_bc39__testmultiplegenomes.RAST.CDS.1021 or Carnobacterium_maltaromaticum_S39_bc39__testmultiplegenomes.RAST.CDS.218 or Carnobacterium_maltaromaticum_S39_bc39__testmultiplegenomes.RAST.CDS.4298 or Carnobacterium_maltaromaticum_S39_bc39__testmultiplegenomes.RAST.CDS.2871 or Carnobacterium_maltaromaticum_S39_bc39__testmultiplegenomes.RAST.CDS.1019 or Carnobacterium_maltaromaticum_S39_bc39__testmultiplegenomes.RAST.CDS.1020 or Carnobacterium_maltaromaticum_S39_bc39__testmultiplegenomes.RAST.CDS.3580 or Carnobacterium_maltaromaticum_S39_bc39__testmultiplegenomes.RAST.CDS.3642 or Carnobacterium_maltaromaticum_S39_bc39__testmultiplegenomes.RAST.CDS.4299

2. sn Glycerol 3 phosphate NAD plus 2 oxidoreductase, EC 1.1.1.8, 1.1.1.94
   Nicotinamide adenine dinucleotide + Glycerol 3-phosphate ⇌ H+ + Nicotinamide adenine dinucleotide - reduced + Dihydroxyacetone phosphate  (cytosol)
   Genes: Carnobacterium_maltaromaticum_S39_bc39__testmultiplegenomes.RAST.CDS.3704 or Carnobacterium_maltaromaticum_S39_bc39__testmultiplegenomes.RAST.CDS.3705

3. sn Glycerol 3 phosphate NADP plus 2 oxidoreductase, EC 1.1.1.94
   Nicotinamide adenine dinucleotide phosphate + Glycerol 3-phosphate ⇌ H+ + Nicotinamide adenine dinucleotide phosphate - reduced + Dihydroxyacetone phosphate  (cytosol)
   Genes: Carnobacterium_maltaromaticum_S39_bc39__testmultiplegenomes.RAST.CDS.3704 or Carnobacterium_maltaromaticum_S39_bc39__testmultiplegenomes.RAST.CDS.3705

4. sn Glycerol 3 phosphate acceptor 2 oxidoreductase, EC 1.1.5.3, 1.1.99.5
   H+ + Flavin adenine dinucleotide oxidized + Glycerol 3-phosphate ⇌ Dihydroxyacetone phosphate + Flavin adenine dinucleotide reduced  (cytosol)
   Genes: Carnobacterium_maltaromaticum_S39_bc39__testmultiplegenomes.RAST.CDS.1554 or Carnobacterium_maltaromaticum_S39_bc39__testmultiplegenomes.RAST.CDS.1556 or Carnobacterium_maltaromaticum_S39_bc39__testmultiplegenomes.RAST.CDS.1557 or Carnobacterium_maltaromaticum_S39_bc39__testmultiplegenomes.RAST.CDS.1555

5. sn Glycerol 3 phosphate oxygen 2 oxidoreductase, EC 1.1.3.21
   O2 + Glycerol 3-phosphate → Hydrogen peroxide + Dihydroxyacetone phosphate  (cytosol)
   Genes: Carnobacterium_maltaromaticum_S39_bc39__testmultiplegenomes.RAST.CDS.256 or Carnobacterium_maltaromaticum_S39_bc39__testmultiplegenomes.RAST.CDS.257

6. sn Glycero 3 phosphoethanolamine glycerophosphohydrolase, EC 3.1.4.2, 3.1.4.46
   H2O + Sn-Glycero-3-phosphoethanolamine → H+ + Ethanolamine + Glycerol 3-phosphate  (cytosol)
   Genes: Carnobacterium_maltaromaticum_S39_bc39__testmultiplegenomes.RAST.CDS.2871 or Carnobacterium_maltaromaticum_S39_bc39__testmultiplegenomes.RAST.CDS.4298 or Carnobacterium_maltaromaticum_S39_bc39__testmultiplegenomes.RAST.CDS.218 or Carnobacterium_maltaromaticum_S39_bc39__testmultiplegenomes.RAST.CDS.1021 or Carnobacterium_maltaromaticum_S39_bc39__testmultiplegenomes.RAST.CDS.2482 or Carnobacterium_maltaromaticum_S39_bc39__testmultiplegenomes.RAST.CDS.2483 or Carnobacterium_maltaromaticum_S39_bc39__testmultiplegenomes.RAST.CDS.4299 or Carnobacterium_maltaromaticum_S39_bc39__testmultiplegenomes.RAST.CDS.3642 or Carnobacterium_maltaromaticum_S39_bc39__testmultiplegenomes.RAST.CDS.3580 or Carnobacterium_maltaromaticum_S39_bc39__testmultiplegenomes.RAST.CDS.1020 or Carnobacterium_maltaromaticum_S39_bc39__testmultiplegenomes.RAST.CDS.1019

7. ethanolamine ammonia lyase acetaldehyde forming, EC 4.3.1.7
   Ethanolamine → Ammonium + Acetaldehyde  (cytosol)
   Genes: (Carnobacterium_maltaromaticum_S39_bc39__testmultiplegenomes.RAST.CDS.768 or Carnobacterium_maltaromaticum_S39_bc39__testmultiplegenomes.RAST.CDS.767) or Carnobacterium_maltaromaticum_S39_bc39__testmultiplegenomes.RAST.CDS.766 or Carnobacterium_maltaromaticum_S39_bc39__testmultiplegenomes.RAST.CDS.765

Subsystem: Glycerophospholipid metabolism